Pathway: Mismatch repair - Saccharolobus solfataricus 98/2
KEGG pathway sol03430
Organism: Saccharolobus solfataricus 98/2 (Prokaryotes > Archaea > Thermoproteota > Saccharolobus)
Genes are placed on KEGG's reference pathway by orthology. The organism may not use every step.
Class: Genetic Information Processing > Replication and repair

Genes:
Ssol_1375: proliferating cell nuclear antigen-like protein protein [K04802]
Ssol_1383: proliferating cell nuclear antigen PcnA [K04802]
Ssol_2018: proliferating cell nuclear antigen PcnA [K04802]
Ssol_1170: DNA ligase I, ATP-dependent Dnl1 [K10747; EC 6.5.1.1, 6.5.1.6, 6.5.1.7]
